A KEGG organism pathway
Organism: Pseudomonas sp. UW4 (Prokaryotes > Bacteria > other Gammaproteobacteria > Pseudomonas)
The steps and any description are KEGG's general ones. This genome's genes are matched to them by orthology.

Reactions
* L-Glutamate => L-Glutamyl 5-phosphate. ATP + L-Glutamate <=> ADP + L-Glutamyl 5-phosphate (R00239, EC 2.7.2.11). Catalysed by glutamate 5-kinase: proB (PputUW4_04673).
* L-Glutamyl 5-phosphate => L-Glutamate 5-semialdehyde. L-Glutamate 5-semialdehyde + Orthophosphate + NADP+ <=> L-Glutamyl 5-phosphate + NADPH + H+ (R03313, EC 1.2.1.41). Catalysed by glutamate-5-semialdehyde dehydrogenase: proA2 (PputUW4_04787), proA1 (PputUW4_03017).

The pathway described above: Carbapenem biosynthesis - Pseudomonas sp. UW4
KEGG pathway ppuu00332
Class: Metabolism > Biosynthesis of other secondary metabolites
